Oribacterium_sp._P6A1_[OrispP6A1_FD]-draft (thh32/MiMiC2), a genome-scale metabolic model of Oribacterium sp. P6A1: subsystems with one or two reactions (part 1 of 3)

- H2O + PPi -> 2 Phosphate + H+ in the cytosol. diphosphate phosphohydrolase (EC 3.6.1.1), encoded by scaffold00004_114843_115583.
- H2O + Triphosphate -> PPi + Phosphate + H+ in the cytosol. Triphosphate phosphohydrolase (EC 3.6.1.1), encoded by scaffold00004_114843_115583.
Subsystem: (aminomethyl)phosphonate degradation

- H2O + PPi -> 2 Phosphate + H+ in the cytosol. diphosphate phosphohydrolase (EC 3.6.1.1), encoded by scaffold00004_114843_115583.
- H2O + Triphosphate -> PPi + Phosphate + H+ in the cytosol. Triphosphate phosphohydrolase (EC 3.6.1.1), encoded by scaffold00004_114843_115583.
Subsystem: glyphosate degradation III

- H2O + 3 H+ + Allophanate -> 2 CO2 + 2 NH3 in the cytosol. Urea-1-carboxylate amidohydrolase (EC 3.5.1.54), encoded by scaffold00002_65836_66492.
Subsystem: cyanuric acid degradation II

- H2O + 3 H+ + Allophanate -> 2 CO2 + 2 NH3 in the cytosol. Urea-1-carboxylate amidohydrolase (EC 3.5.1.54), encoded by scaffold00002_65836_66492.
Subsystem: cyanuric acid degradation I

- H+ + 2 Glyoxalate -> CO2 + Tartronate semialdehyde in the cytosol. glyoxylate carboxy-lyase (dimerizing; tartronate-semialdehyde-forming) (EC 4.1.1.47), encoded by scaffold00001_11500_9878 or scaffold00001_14807_13215 or scaffold00002_75544_77184.
Subsystem: glycolate and glyoxylate degradation I

- H+ + Pyruvate + TPP -> CO2 + 2-Hydroxyethyl-ThPP in the cytosol. pyruvate:thiamin diphosphate acetaldehydetransferase (decarboxylating) (EC 4.1.1.1), encoded by scaffold00001_11500_9878 or scaffold00001_14804_13164 or scaffold00002_75544_77142.
Subsystem: pyruvate fermentation to (R)-acetoin I

- H+ + Pyruvate + TPP -> CO2 + 2-Hydroxyethyl-ThPP in the cytosol. pyruvate:thiamin diphosphate acetaldehydetransferase (decarboxylating) (EC 4.1.1.1), encoded by scaffold00001_11500_9878 or scaffold00001_14804_13164 or scaffold00002_75544_77142.
Subsystem: pyruvate fermentation to (R)-acetoin II

- H+ + Pyruvate + TPP -> CO2 + 2-Hydroxyethyl-ThPP in the cytosol. pyruvate:thiamin diphosphate acetaldehydetransferase (decarboxylating) (EC 4.1.1.1), encoded by scaffold00001_11500_9878 or scaffold00001_14804_13164 or scaffold00002_75544_77142.
Subsystem: pyruvate fermentation to (S)-acetoin

- H+ + Pyruvate + TPP -> CO2 + 2-Hydroxyethyl-ThPP in the cytosol. pyruvate:thiamin diphosphate acetaldehydetransferase (decarboxylating) (EC 4.1.1.1), encoded by scaffold00001_11500_9878 or scaffold00001_14804_13164 or scaffold00002_75544_77142.
Subsystem: pyruvate decarboxylation to acetyl CoA

- H2O + ATP -> Phosphate + H+ + ADP in the cytosol. ATP phosphohydrolase (protein-secreting) (EC 7.5.2.1, 3.6.3.19), encoded by (scaffold00003_177728_176808 and scaffold00004_21410_22897 and scaffold00004_24029_25387) or scaffold00001_206846_205902 or scaffold00003_178867_177908 or scaffold00004_53372_54082 or scaffold00009_87084_86059 or scaffold00011_50204_49101 or scaffold00031_11259_9517 or scaffold00041_1626_2672.
- H2O [cytosol] + ATP [cytosol] + fe3 [extracellular space] -> Phosphate [cytosol] + H+ [cytosol] + ADP [cytosol] + fe3 [cytosol]. ATP phosphohydrolase (ferric-ion-transporting) (EC 7.3.2.7, 3.6.3.30), encoded by scaffold00001_206846_205902 or scaffold00001_209698_208781 or scaffold00009_87084_86059 or scaffold00011_50204_49101 or scaffold00011_75289_74000.
Subsystem: arsenic detoxification (yeast)

- H2O + ATP -> Phosphate + H+ + ADP in the cytosol. ATP phosphohydrolase (protein-secreting) (EC 7.5.2.1, 3.6.3.19), encoded by (scaffold00003_177728_176808 and scaffold00004_21410_22897 and scaffold00004_24029_25387) or scaffold00001_206846_205902 or scaffold00003_178867_177908 or scaffold00004_53372_54082 or scaffold00009_87084_86059 or scaffold00011_50204_49101 or scaffold00031_11259_9517 or scaffold00041_1626_2672.
- H2O [cytosol] + ATP [cytosol] + fe3 [extracellular space] -> Phosphate [cytosol] + H+ [cytosol] + ADP [cytosol] + fe3 [cytosol]. ATP phosphohydrolase (ferric-ion-transporting) (EC 7.3.2.7, 3.6.3.30), encoded by scaffold00001_206846_205902 or scaffold00001_209698_208781 or scaffold00009_87084_86059 or scaffold00011_50204_49101 or scaffold00011_75289_74000.
Subsystem: arsenate detoxification III (mycothiol)

- H2O + ATP -> Phosphate + H+ + ADP in the cytosol. ATP phosphohydrolase (protein-secreting) (EC 7.5.2.1, 3.6.3.19), encoded by (scaffold00003_177728_176808 and scaffold00004_21410_22897 and scaffold00004_24029_25387) or scaffold00001_206846_205902 or scaffold00003_178867_177908 or scaffold00004_53372_54082 or scaffold00009_87084_86059 or scaffold00011_50204_49101 or scaffold00031_11259_9517 or scaffold00041_1626_2672.
Subsystem: pyrimidine deoxyribonucleotides de novo biosynthesis III

- H2O + ATP -> Phosphate + H+ + ADP in the cytosol. ATP phosphohydrolase (protein-secreting) (EC 7.5.2.1, 3.6.3.19), encoded by (scaffold00003_177728_176808 and scaffold00004_21410_22897 and scaffold00004_24029_25387) or scaffold00001_206846_205902 or scaffold00003_178867_177908 or scaffold00004_53372_54082 or scaffold00009_87084_86059 or scaffold00011_50204_49101 or scaffold00031_11259_9517 or scaffold00041_1626_2672.
- H2O [cytosol] + ATP [cytosol] + Puromycin [cytosol] -> Phosphate [cytosol] + H+ [cytosol] + ADP [cytosol] + Puromycin [extracellular space]. xenobiotic-transporting ATPase (EC 7.6.2.2, 3.6.3.44), encoded by scaffold00031_11259_9517.
Subsystem: oleandomycin activation/inactivation

- H2O + ATP -> Phosphate + H+ + ADP in the cytosol. ATP phosphohydrolase (protein-secreting) (EC 7.5.2.1, 3.6.3.19), encoded by (scaffold00003_177728_176808 and scaffold00004_21410_22897 and scaffold00004_24029_25387) or scaffold00001_206846_205902 or scaffold00003_178867_177908 or scaffold00004_53372_54082 or scaffold00009_87084_86059 or scaffold00011_50204_49101 or scaffold00031_11259_9517 or scaffold00041_1626_2672.
Subsystem: pyrimidine deoxyribonucleotides de novo biosynthesis I

- H2O + ATP -> Phosphate + H+ + ADP in the cytosol. ATP phosphohydrolase (protein-secreting) (EC 7.5.2.1, 3.6.3.19), encoded by (scaffold00003_177728_176808 and scaffold00004_21410_22897 and scaffold00004_24029_25387) or scaffold00001_206846_205902 or scaffold00003_178867_177908 or scaffold00004_53372_54082 or scaffold00009_87084_86059 or scaffold00011_50204_49101 or scaffold00031_11259_9517 or scaffold00041_1626_2672.
Subsystem: pyrimidine deoxyribonucleotides de novo biosynthesis IV

- H2O + ATP -> Phosphate + H+ + ADP in the cytosol. ATP phosphohydrolase (protein-secreting) (EC 7.5.2.1, 3.6.3.19), encoded by (scaffold00003_177728_176808 and scaffold00004_21410_22897 and scaffold00004_24029_25387) or scaffold00001_206846_205902 or scaffold00003_178867_177908 or scaffold00004_53372_54082 or scaffold00009_87084_86059 or scaffold00011_50204_49101 or scaffold00031_11259_9517 or scaffold00041_1626_2672.
Subsystem: pyrimidine deoxyribonucleotides biosynthesis from CTP

- H2O + ATP -> Phosphate + H+ + ADP in the cytosol. ATP phosphohydrolase (protein-secreting) (EC 7.5.2.1, 3.6.3.19), encoded by (scaffold00003_177728_176808 and scaffold00004_21410_22897 and scaffold00004_24029_25387) or scaffold00001_206846_205902 or scaffold00003_178867_177908 or scaffold00004_53372_54082 or scaffold00009_87084_86059 or scaffold00011_50204_49101 or scaffold00031_11259_9517 or scaffold00041_1626_2672.
Subsystem: ATP biosynthesis

- H2O + ATP -> Phosphate + H+ + ADP in the cytosol. ATP phosphohydrolase (protein-secreting) (EC 7.5.2.1, 3.6.3.19), encoded by (scaffold00003_177728_176808 and scaffold00004_21410_22897 and scaffold00004_24029_25387) or scaffold00001_206846_205902 or scaffold00003_178867_177908 or scaffold00004_53372_54082 or scaffold00009_87084_86059 or scaffold00011_50204_49101 or scaffold00031_11259_9517 or scaffold00041_1626_2672.
- H2O [cytosol] + ATP [cytosol] + fe3 [extracellular space] -> Phosphate [cytosol] + H+ [cytosol] + ADP [cytosol] + fe3 [cytosol]. ATP phosphohydrolase (ferric-ion-transporting) (EC 7.3.2.7, 3.6.3.30), encoded by scaffold00001_206846_205902 or scaffold00001_209698_208781 or scaffold00009_87084_86059 or scaffold00011_50204_49101 or scaffold00011_75289_74000.
Subsystem: arsenate detoxification II

- H2O + ATP -> Phosphate + H+ + ADP in the cytosol. ATP phosphohydrolase (protein-secreting) (EC 7.5.2.1, 3.6.3.19), encoded by (scaffold00003_177728_176808 and scaffold00004_21410_22897 and scaffold00004_24029_25387) or scaffold00001_206846_205902 or scaffold00003_178867_177908 or scaffold00004_53372_54082 or scaffold00009_87084_86059 or scaffold00011_50204_49101 or scaffold00031_11259_9517 or scaffold00041_1626_2672.
- H2O [cytosol] + ATP [cytosol] + Phosphate [extracellular space] -> 2 Phosphate [cytosol] + H+ [cytosol] + ADP [cytosol]. phosphate-transporting ATPase (EC 3.6.3.27, 3.A.1.7.-, 7.3.2.1), encoded by scaffold00003_177728_176808 or scaffold00002_219723_220718.
Subsystem: PI-ABC-TRANS

- H2O + ATP -> Phosphate + H+ + ADP in the cytosol. ATP phosphohydrolase (protein-secreting) (EC 7.5.2.1, 3.6.3.19), encoded by (scaffold00003_177728_176808 and scaffold00004_21410_22897 and scaffold00004_24029_25387) or scaffold00001_206846_205902 or scaffold00003_178867_177908 or scaffold00004_53372_54082 or scaffold00009_87084_86059 or scaffold00011_50204_49101 or scaffold00031_11259_9517 or scaffold00041_1626_2672.
Subsystem: NA-F0F1ATPSYN

- NAD + 2 L-Glutamate <-> H+ + NADH + 2-Oxoglutarate + L-Glutamine in the cytosol. L-glutamate:NAD+ oxidoreductase (transaminating) (EC 1.4.1.14), encoded by (scaffold00002_308793_310166 or scaffold00009_11283_10081) and scaffold00002_133497_134735 and scaffold00015_49808_45354.
Subsystem: L-glutamate biosynthesis IV

- PPi + ATP <-> ADP + Triphosphate in the cytosol. polyphosphate kinase (EC 2.7.4.1), encoded by scaffold00002_193444_195474.
- Phosphate + ATP -> PPi + ADP in the cytosol. polyphosphate kinase (EC 2.7.4.1), encoded by scaffold00002_193444_195474.
Subsystem: polyphosphate metabolism

- S-Adenosyl-L-methionine <-> H+ + 5-Methylthioadenosine + 1-Aminocyclopropane-1-carboxylate in the cytosol. S-adenosyl-L-methionine methylthioadenosine-lyase (1-aminocyclopropane-1-carboxylate-forming) (EC 4.4.1.14), encoded by scaffold00004_28732_29877.
Subsystem: ethylene biosynthesis I (plants)

- NH3 + ATP + Deamido-NAD -> PPi + 2 H+ + NAD + AMP in the cytosol. deamido-NAD+:ammonia ligase (AMP-forming) (EC 6.3.5.1), encoded by scaffold00015_15412_13385.
- H2O + ATP + L-Glutamine + Deamido-NAD -> PPi + 2 H+ + NAD + L-Glutamate + AMP in the cytosol. Deamido-NAD+:L-glutamine amido-ligase (AMP-forming) (EC 6.3.5.1), encoded by scaffold00015_15412_13385.
Subsystem: NAD salvage pathway V (PNC V cycle)

- NH3 + ATP + Deamido-NAD -> PPi + 2 H+ + NAD + AMP in the cytosol. deamido-NAD+:ammonia ligase (AMP-forming) (EC 6.3.5.1), encoded by scaffold00015_15412_13385.
- H2O + ATP + L-Glutamine + Deamido-NAD -> PPi + 2 H+ + NAD + L-Glutamate + AMP in the cytosol. Deamido-NAD+:L-glutamine amido-ligase (AMP-forming) (EC 6.3.5.1), encoded by scaffold00015_15412_13385.
Subsystem: pyridine nucleotide cycling (plants)

- NH3 + ATP + Deamido-NAD -> PPi + 2 H+ + NAD + AMP in the cytosol. deamido-NAD+:ammonia ligase (AMP-forming) (EC 6.3.5.1), encoded by scaffold00015_15412_13385.
- H2O + ATP + L-Glutamine + Deamido-NAD -> PPi + 2 H+ + NAD + L-Glutamate + AMP in the cytosol. Deamido-NAD+:L-glutamine amido-ligase (AMP-forming) (EC 6.3.5.1), encoded by scaffold00015_15412_13385.
Subsystem: NAD biosynthesis from 2-amino-3-carboxymuconate semialdehyde

- NH3 + ATP + Deamido-NAD -> PPi + 2 H+ + NAD + AMP in the cytosol. deamido-NAD+:ammonia ligase (AMP-forming) (EC 6.3.5.1), encoded by scaffold00015_15412_13385.
- H2O + ATP + L-Glutamine + Deamido-NAD -> PPi + 2 H+ + NAD + L-Glutamate + AMP in the cytosol. Deamido-NAD+:L-glutamine amido-ligase (AMP-forming) (EC 6.3.5.1), encoded by scaffold00015_15412_13385.
Subsystem: NAD salvage pathway II (PNC IV cycle)

- NH3 + ATP + Deamido-NAD -> PPi + 2 H+ + NAD + AMP in the cytosol. deamido-NAD+:ammonia ligase (AMP-forming) (EC 6.3.5.1), encoded by scaffold00015_15412_13385.
- H2O + ATP + L-Glutamine + Deamido-NAD -> PPi + 2 H+ + NAD + L-Glutamate + AMP in the cytosol. Deamido-NAD+:L-glutamine amido-ligase (AMP-forming) (EC 6.3.5.1), encoded by scaffold00015_15412_13385.
Subsystem: NAD salvage pathway I (PNC VI cycle)

- NH3 + ATP + Deamido-NAD -> PPi + 2 H+ + NAD + AMP in the cytosol. deamido-NAD+:ammonia ligase (AMP-forming) (EC 6.3.5.1), encoded by scaffold00015_15412_13385.
- H2O + ATP + L-Glutamine + Deamido-NAD -> PPi + 2 H+ + NAD + L-Glutamate + AMP in the cytosol. Deamido-NAD+:L-glutamine amido-ligase (AMP-forming) (EC 6.3.5.1), encoded by scaffold00015_15412_13385.
Subsystem: NAD de novo biosynthesis I (from aspartate)

- Pyruvate + CoA -> Acetyl-CoA + Formate in the cytosol. Acetyl-CoA:formate C-acetyltransferase (EC 2.3.1.54), encoded by scaffold00017_27346_24959.
- CoA + 2-Oxobutyrate -> Formate + Propionyl-CoA in the cytosol. propanoyl-CoA:formate C-propanoyltransferase (EC 2.3.1.54), encoded by scaffold00017_27346_24959.
Subsystem: reductive monocarboxylic acid cycle

- NAD + L-Malate -> CO2 + Pyruvate + NADH in the cytosol. (S)-malate:NAD+ oxidoreductase (decarboxylating) (EC 1.1.1.38), encoded by scaffold00008_88329_87169.
- H+ + Oxaloacetate -> CO2 + Pyruvate in the cytosol. oxaloacetate carboxy-lyase (pyruvate-forming) (EC 4.1.1.112, 4.1.1.3, 7.2.4.2), encoded by scaffold00013_69639_71045 or scaffold00008_88329_87169.
Subsystem: L-carnitine degradation III

- NAD + L-Malate -> CO2 + Pyruvate + NADH in the cytosol. (S)-malate:NAD+ oxidoreductase (decarboxylating) (EC 1.1.1.38), encoded by scaffold00008_88329_87169.
- H+ + Oxaloacetate -> CO2 + Pyruvate in the cytosol. oxaloacetate carboxy-lyase (pyruvate-forming) (EC 4.1.1.112, 4.1.1.3, 7.2.4.2), encoded by scaffold00013_69639_71045 or scaffold00008_88329_87169.
Subsystem: chitin degradation to ethanol

- NAD + L-Malate -> CO2 + Pyruvate + NADH in the cytosol. (S)-malate:NAD+ oxidoreductase (decarboxylating) (EC 1.1.1.38), encoded by scaffold00008_88329_87169.
- H+ + Oxaloacetate -> CO2 + Pyruvate in the cytosol. oxaloacetate carboxy-lyase (pyruvate-forming) (EC 4.1.1.112, 4.1.1.3, 7.2.4.2), encoded by scaffold00013_69639_71045 or scaffold00008_88329_87169.
Subsystem: L-malate degradation II

- NAD + D-Malate -> CO2 + Pyruvate + NADH in the cytosol. (R)-Malate:NAD+ oxidoreductase (decarboxylating) (EC 1.1.1.83), encoded by scaffold00001_303284_302289.
Subsystem: D-malate degradation

- L-Malate + NADP -> CO2 + Pyruvate + NADPH in the cytosol. (S)-Malate:NADP+ oxidoreductase(oxaloacetate-decarboxylating) (EC 1.1.1.40), encoded by scaffold00008_88329_87169.
- H+ + Oxaloacetate -> CO2 + Pyruvate in the cytosol. oxaloacetate carboxy-lyase (pyruvate-forming) (EC 4.1.1.112, 4.1.1.3, 7.2.4.2), encoded by scaffold00013_69639_71045 or scaffold00008_88329_87169.
Subsystem: C4 photosynthetic carbon assimilation cycle, NADP-ME type

- L-Serine -> NH3 + Pyruvate in the cytosol. L-serine ammonia-lyase (EC 4.3.1.19, 4.2.1.16), encoded by scaffold00001_12845_11679 or scaffold00009_61924_61244.
- L-Threonine -> NH3 + 2-Oxobutyrate in the cytosol. L-threonine ammonia-lyase (2-oxobutanoate-forming) (EC 4.3.1.19, 4.2.1.16), encoded by scaffold00001_12845_11679.
Subsystem: hypoglycin biosynthesis

- NAD + CoA + Acetaldehyde <-> H+ + NADH + Acetyl-CoA in the cytosol. acetaldehyde:NAD+ oxidoreductase (CoA-acetylating) (EC 1.2.1.10), encoded by scaffold00016_35133_37694.
- NAD + CoA + Butanal <-> H+ + NADH + Butyryl-CoA in the cytosol. butanal:NAD+ oxidoreductase (CoA-acylating) (EC 1.2.1.10), encoded by scaffold00016_35133_37694.
Subsystem: 2-aminoethylphosphonate degradation I

- NAD + CoA + Acetaldehyde <-> H+ + NADH + Acetyl-CoA in the cytosol. acetaldehyde:NAD+ oxidoreductase (CoA-acetylating) (EC 1.2.1.10), encoded by scaffold00016_35133_37694.
- NAD + CoA + Butanal <-> H+ + NADH + Butyryl-CoA in the cytosol. butanal:NAD+ oxidoreductase (CoA-acylating) (EC 1.2.1.10), encoded by scaffold00016_35133_37694.
Subsystem: 2-hydroxypenta-2,4-dienoate degradation

- NAD + CoA + Acetaldehyde <-> H+ + NADH + Acetyl-CoA in the cytosol. acetaldehyde:NAD+ oxidoreductase (CoA-acetylating) (EC 1.2.1.10), encoded by scaffold00016_35133_37694.
- NAD + CoA + Butanal <-> H+ + NADH + Butyryl-CoA in the cytosol. butanal:NAD+ oxidoreductase (CoA-acylating) (EC 1.2.1.10), encoded by scaffold00016_35133_37694.
Subsystem: L-threonine degradation IV

- NAD + CoA + Acetaldehyde <-> H+ + NADH + Acetyl-CoA in the cytosol. acetaldehyde:NAD+ oxidoreductase (CoA-acetylating) (EC 1.2.1.10), encoded by scaffold00016_35133_37694.
- NAD + CoA + Butanal <-> H+ + NADH + Butyryl-CoA in the cytosol. butanal:NAD+ oxidoreductase (CoA-acylating) (EC 1.2.1.10), encoded by scaffold00016_35133_37694.
Subsystem: triethylamine degradation

- NAD + CoA + Acetaldehyde <-> H+ + NADH + Acetyl-CoA in the cytosol. acetaldehyde:NAD+ oxidoreductase (CoA-acetylating) (EC 1.2.1.10), encoded by scaffold00016_35133_37694.
- NAD + CoA + Butanal <-> H+ + NADH + Butyryl-CoA in the cytosol. butanal:NAD+ oxidoreductase (CoA-acylating) (EC 1.2.1.10), encoded by scaffold00016_35133_37694.
Subsystem: sulfoacetaldehyde degradation IV

- Phosphate + Acetyl-CoA <-> CoA + Acetylphosphate in the cytosol. acetyl-CoA:phosphate acetyltransferase (EC 2.3.1.8), encoded by scaffold00007_121047_120073.
- ATP + Acetate <-> ADP + Acetylphosphate in the cytosol. ATP:acetate phosphotransferase (EC 2.7.2.15, 2.7.2.1), encoded by scaffold00007_119964_118771.
Subsystem: methanogenesis from acetate

- Phosphate + Acetyl-CoA <-> CoA + Acetylphosphate in the cytosol. acetyl-CoA:phosphate acetyltransferase (EC 2.3.1.8), encoded by scaffold00007_121047_120073.
- ATP + Acetate <-> ADP + Acetylphosphate in the cytosol. ATP:acetate phosphotransferase (EC 2.7.2.15, 2.7.2.1), encoded by scaffold00007_119964_118771.
Subsystem: gallate degradation III (anaerobic)

- Phosphate + Acetyl-CoA <-> CoA + Acetylphosphate in the cytosol. acetyl-CoA:phosphate acetyltransferase (EC 2.3.1.8), encoded by scaffold00007_121047_120073.
- ATP + Acetate <-> ADP + Acetylphosphate in the cytosol. ATP:acetate phosphotransferase (EC 2.7.2.15, 2.7.2.1), encoded by scaffold00007_119964_118771.
Subsystem: acetate and ATP formation from acetyl-CoA I

- Phosphate + Acetyl-CoA <-> CoA + Acetylphosphate in the cytosol. acetyl-CoA:phosphate acetyltransferase (EC 2.3.1.8), encoded by scaffold00007_121047_120073.
Subsystem: sulfoacetaldehyde degradation I

- Phosphate + Acetyl-CoA <-> CoA + Acetylphosphate in the cytosol. acetyl-CoA:phosphate acetyltransferase (EC 2.3.1.8), encoded by scaffold00007_121047_120073.
- ATP + Acetate <-> ADP + Acetylphosphate in the cytosol. ATP:acetate phosphotransferase (EC 2.7.2.15, 2.7.2.1), encoded by scaffold00007_119964_118771.
Subsystem: pyruvate fermentation to acetate II

- Phosphate + Acetyl-CoA <-> CoA + Acetylphosphate in the cytosol. acetyl-CoA:phosphate acetyltransferase (EC 2.3.1.8), encoded by scaffold00007_121047_120073.
Subsystem: sulfolactate degradation II

- 2 H2O + ATP + 5-Oxoproline -> Phosphate + H+ + ADP + L-Glutamate in the cytosol. 5-oxo-L-proline amidohydrolase (ATP-hydrolysing) (EC 3.5.2.9), encoded by scaffold00002_69599_70360.
Subsystem: 5-oxo-L-proline metabolism

- H2O + L-Glutamine -> NH3 + L-Glutamate in the cytosol. L-Glutamine amidohydrolase (EC 6.3.5.5, 2.7.2.9), encoded by (scaffold00008_104450_101328 or scaffold00008_24006_20677) and scaffold00008_105567_104470.
- NH3 + ATP + L-Aspartate -> PPi + 2 H+ + AMP + L-Asparagine in the cytosol. L-Aspartate:ammonia ligase (AMP-forming) (EC 6.3.1.1), encoded by scaffold00047_8543_7545.
Subsystem: L-asparagine biosynthesis I

- H2O + L-Glutamine -> NH3 + L-Glutamate in the cytosol. L-Glutamine amidohydrolase (EC 6.3.5.5, 2.7.2.9), encoded by (scaffold00008_104450_101328 or scaffold00008_24006_20677) and scaffold00008_105567_104470.
Subsystem: L-glutamine degradation I

- H2O + L-Glutamine -> NH3 + L-Glutamate in the cytosol. L-Glutamine amidohydrolase (EC 6.3.5.5, 2.7.2.9), encoded by (scaffold00008_104450_101328 or scaffold00008_24006_20677) and scaffold00008_105567_104470.
Subsystem: L-glutamate biosynthesis I

- H2O + L-Glutamine -> NH3 + L-Glutamate in the cytosol. L-Glutamine amidohydrolase (EC 6.3.5.5, 2.7.2.9), encoded by (scaffold00008_104450_101328 or scaffold00008_24006_20677) and scaffold00008_105567_104470.
- ATP + L-Aspartate + tRNA(Asp) <-> PPi + H+ + AMP + L-Aspartyl-tRNA(Asp) in the cytosol. L-Aspartate:tRNA(Asp) ligase (AMP-forming) (EC 6.1.1.23), encoded by scaffold00002_38609_37296.
Subsystem: L-asparagine biosynthesis III (tRNA-dependent)

- H2O + L-Glutamine -> NH3 + L-Glutamate in the cytosol. L-Glutamine amidohydrolase (EC 6.3.5.5, 2.7.2.9), encoded by (scaffold00008_104450_101328 or scaffold00008_24006_20677) and scaffold00008_105567_104470.
- ATP + L-Glutamate + tRNA-Glu -> PPi + H+ + AMP + L-Glutamyl-tRNA-Glu in the cytosol. L-Glutamate:tRNA(Glu) ligase (AMP-forming) (EC 6.1.1.17), encoded by scaffold00015_64755_63154.
Subsystem: glutaminyl-tRNAgln biosynthesis via transamidation

- H2O + L-Glutamine -> NH3 + L-Glutamate in the cytosol. L-Glutamine amidohydrolase (EC 6.3.5.5, 2.7.2.9), encoded by (scaffold00008_104450_101328 or scaffold00008_24006_20677) and scaffold00008_105567_104470.
- L-Aspartate + Carbamoylphosphate <-> Phosphate + H+ + N-Carbamoyl-L-aspartate in the cytosol. Carbamoyl-phosphate:L-aspartate carbamoyltransferase (EC 2.1.3.2), encoded by scaffold00008_134396_133491.
Subsystem: UMP biosynthesis II

- ATP + Acetate <-> ADP + Acetylphosphate in the cytosol. ATP:acetate phosphotransferase (EC 2.7.2.15, 2.7.2.1), encoded by scaffold00007_119964_118771.
Subsystem: glycine degradation (Stickland reaction)

- Pyruvate + ATP + H2CO3 -> Phosphate + H+ + ADP + Oxaloacetate in the cytosol. Pyruvate:carbon-dioxide ligase (ADP-forming) (EC 6.4.1.1), encoded by scaffold00002_68250_69590 and scaffold00013_69648_70976.
- L-Malate <-> H2O + Fumarate in the cytosol. (S)-malate hydro-lyase (fumarate-forming) (EC 4.2.1.2), encoded by scaffold00005_95428_94094 or scaffold00005_119950_121356.
Subsystem: incomplete reductive TCA cycle

- L-Alanine <-> D-Alanine in the cytosol. alanine racemase (EC 5.1.1.1), encoded by scaffold00017_36528_35428.
Subsystem: L-alanine degradation I

- L-Alanine <-> D-Alanine in the cytosol. alanine racemase (EC 5.1.1.1), encoded by scaffold00017_36528_35428.
Subsystem: ansatrienin biosynthesis

- L-Alanine <-> D-Alanine in the cytosol. alanine racemase (EC 5.1.1.1), encoded by scaffold00017_36528_35428.
Subsystem: PWY-8072

- 3 H2O + GTP -> PPi + 3 H+ + Formate + 2,5-Diamino-6-(5'-phosphoribosylamino)-4-pyrimidineone in the cytosol. GTP 7,8-8,9-dihydrolase (diphosphate-forming) (EC 3.5.4.25), encoded by scaffold00021_10002_11174.
Subsystem: 6-hydroxymethyl-dihydropterin diphosphate biosynthesis III (Chlamydia)

- 2-Oxoglutarate + L-Lysine <-> L-Glutamate + 2-Aminoadipate 6-semialdehyde in the cytosol. L-Lysine:2-oxoglutarate 6-aminotransferase (EC 2.6.1.36), encoded by scaffold00001_159309_158137.
Subsystem: L-lysine degradation VI

- ATP + L-Aspartate <-> ADP + 4-Phospho-L-aspartate in the cytosol. ATP:L-aspartate 4-phosphotransferase (EC 2.7.2.4), no gene assigned.
- Phosphate + NADP + L-Aspartate4-semialdehyde <-> H+ + NADPH + 4-Phospho-L-aspartate in the cytosol. L-Aspartate-4-semialdehyde:NADP+ oxidoreductase (phosphorylating) (EC 1.2.1.11), encoded by scaffold00007_136873_135866.
Subsystem: L-homoserine biosynthesis

- ATP + L-Aspartate <-> ADP + 4-Phospho-L-aspartate in the cytosol. ATP:L-aspartate 4-phosphotransferase (EC 2.7.2.4), no gene assigned.
- Phosphate + NADP + L-Aspartate4-semialdehyde <-> H+ + NADPH + 4-Phospho-L-aspartate in the cytosol. L-Aspartate-4-semialdehyde:NADP+ oxidoreductase (phosphorylating) (EC 1.2.1.11), encoded by scaffold00007_136873_135866.
Subsystem: ectoine biosynthesis

- ATP + L-Aspartate <-> ADP + 4-Phospho-L-aspartate in the cytosol. ATP:L-aspartate 4-phosphotransferase (EC 2.7.2.4), no gene assigned.
- Phosphate + NADP + L-Aspartate4-semialdehyde <-> H+ + NADPH + 4-Phospho-L-aspartate in the cytosol. L-Aspartate-4-semialdehyde:NADP+ oxidoreductase (phosphorylating) (EC 1.2.1.11), encoded by scaffold00007_136873_135866.
Subsystem: 3-dehydroquinate biosynthesis II (archaea)

- ATP + L-Aspartate <-> ADP + 4-Phospho-L-aspartate in the cytosol. ATP:L-aspartate 4-phosphotransferase (EC 2.7.2.4), no gene assigned.
- Phosphate + NADP + L-Aspartate4-semialdehyde <-> H+ + NADPH + 4-Phospho-L-aspartate in the cytosol. L-Aspartate-4-semialdehyde:NADP+ oxidoreductase (phosphorylating) (EC 1.2.1.11), encoded by scaffold00007_136873_135866.
Subsystem: spermidine biosynthesis II

- ATP + L-Aspartate <-> ADP + 4-Phospho-L-aspartate in the cytosol. ATP:L-aspartate 4-phosphotransferase (EC 2.7.2.4), no gene assigned.
- Phosphate + NADP + L-Aspartate4-semialdehyde <-> H+ + NADPH + 4-Phospho-L-aspartate in the cytosol. L-Aspartate-4-semialdehyde:NADP+ oxidoreductase (phosphorylating) (EC 1.2.1.11), encoded by scaffold00007_136873_135866.
Subsystem: norspermidine biosynthesis

- ATP + L-Aspartate <-> ADP + 4-Phospho-L-aspartate in the cytosol. ATP:L-aspartate 4-phosphotransferase (EC 2.7.2.4), no gene assigned.
- Phosphate + NADP + L-Aspartate4-semialdehyde <-> H+ + NADPH + 4-Phospho-L-aspartate in the cytosol. L-Aspartate-4-semialdehyde:NADP+ oxidoreductase (phosphorylating) (EC 1.2.1.11), encoded by scaffold00007_136873_135866.
Subsystem: grixazone biosynthesis

- ATP + L-Aspartate <-> ADP + 4-Phospho-L-aspartate in the cytosol. ATP:L-aspartate 4-phosphotransferase (EC 2.7.2.4), no gene assigned.
- Phosphate + NADP + L-Aspartate4-semialdehyde <-> H+ + NADPH + 4-Phospho-L-aspartate in the cytosol. L-Aspartate-4-semialdehyde:NADP+ oxidoreductase (phosphorylating) (EC 1.2.1.11), encoded by scaffold00007_136873_135866.
Subsystem: L-methionine biosynthesis IV

- ATP + L-Aspartate <-> ADP + 4-Phospho-L-aspartate in the cytosol. ATP:L-aspartate 4-phosphotransferase (EC 2.7.2.4), no gene assigned.
- Phosphate + NADP + L-Aspartate4-semialdehyde <-> H+ + NADPH + 4-Phospho-L-aspartate in the cytosol. L-Aspartate-4-semialdehyde:NADP+ oxidoreductase (phosphorylating) (EC 1.2.1.11), encoded by scaffold00007_136873_135866.
Subsystem: PWY-6559-2

- NH3 + ATP + L-Aspartate -> PPi + 2 H+ + AMP + L-Asparagine in the cytosol. L-Aspartate:ammonia ligase (AMP-forming) (EC 6.3.1.1), encoded by scaffold00047_8543_7545.
Subsystem: L-asparagine biosynthesis II

- H2O + L-Asparagine -> NH3 + L-Aspartate in the cytosol. L-Asparagine amidohydrolase (EC 3.5.1.38, 3.5.1.1), encoded by scaffold00014_9313_10293.
Subsystem: L-asparagine degradation I

- UDP-galactose <-> UDP-D-galacto-1,4-furanose in the cytosol. UDP-D-galactopyranose furanomutase (EC 5.4.99.9), encoded by scaffold00043_4904_6067.
Subsystem: mycolyl-arabinogalactan-peptidoglycan complex biosynthesis

- NH3 + ATP + UTP -> Phosphate + 2 H+ + ADP + CTP in the cytosol. UTP:ammonia ligase(ADP-forming) (EC 6.3.4.2), encoded by scaffold00003_93798_92212.
- H2O + ATP + L-Glutamine + UTP -> Phosphate + 2 H+ + ADP + L-Glutamate + CTP in the cytosol. UTP:L-glutamine amido-ligase (ADP-forming) (EC 6.3.4.2), encoded by scaffold00003_93798_92212.
Subsystem: UTP and CTP de novo biosynthesis

- Acetyl-CoA + L-Serine -> CoA + O-Acetyl-L-serine in the cytosol. acetyl-CoA:L-serine O-acetyltransferase (EC 2.3.1.30), encoded by scaffold00001_108689_107865.
Subsystem: D-cycloserine biosynthesis

- Acetyl-CoA + L-Serine -> CoA + O-Acetyl-L-serine in the cytosol. acetyl-CoA:L-serine O-acetyltransferase (EC 2.3.1.30), encoded by scaffold00001_108689_107865.
Subsystem: L-cysteine biosynthesis VII (from S-sulfo-L-cysteine)

- Acetyl-CoA + L-Serine -> CoA + O-Acetyl-L-serine in the cytosol. acetyl-CoA:L-serine O-acetyltransferase (EC 2.3.1.30), encoded by scaffold00001_108689_107865.
Subsystem: N-3-oxalyl-L-2,3-diaminopropanoate biosynthesis

- 2-Oxoglutarate + L-Tryptophan <-> L-Glutamate + Indolepyruvate in the cytosol. L-Tryptophan:2-oxoglutarate aminotransferase (EC 2.6.1.1, 2.6.1.57, 2.6.1.27), encoded by scaffold00004_28732_29877.
- 2-Oxoglutarate + 5-Hydroxy-L-tryptophan <-> L-Glutamate + 5-Hydroxyindolepyruvate in the cytosol. 5-Hydroxy-L-tryptophan:2-oxoglutarate aminotransferase (EC 2.6.1.1, 2.6.1.57, 2.6.1.27), encoded by scaffold00004_28732_29877.
Subsystem: (S)-reticuline biosynthesis I

- 2-Oxoglutarate + L-Tryptophan <-> L-Glutamate + Indolepyruvate in the cytosol. L-Tryptophan:2-oxoglutarate aminotransferase (EC 2.6.1.1, 2.6.1.57, 2.6.1.27), encoded by scaffold00004_28732_29877.
- 2-Oxoglutarate + 5-Hydroxy-L-tryptophan <-> L-Glutamate + 5-Hydroxyindolepyruvate in the cytosol. 5-Hydroxy-L-tryptophan:2-oxoglutarate aminotransferase (EC 2.6.1.1, 2.6.1.57, 2.6.1.27), encoded by scaffold00004_28732_29877.
Subsystem: rosmarinic acid biosynthesis I

- 2-Oxoglutarate + L-Tryptophan <-> L-Glutamate + Indolepyruvate in the cytosol. L-Tryptophan:2-oxoglutarate aminotransferase (EC 2.6.1.1, 2.6.1.57, 2.6.1.27), encoded by scaffold00004_28732_29877.
- 2-Oxoglutarate + 5-Hydroxy-L-tryptophan <-> L-Glutamate + 5-Hydroxyindolepyruvate in the cytosol. 5-Hydroxy-L-tryptophan:2-oxoglutarate aminotransferase (EC 2.6.1.1, 2.6.1.57, 2.6.1.27), encoded by scaffold00004_28732_29877.
Subsystem: L-tryptophan degradation VIII (to tryptophol)

- 2-Oxoglutarate + L-Tryptophan <-> L-Glutamate + Indolepyruvate in the cytosol. L-Tryptophan:2-oxoglutarate aminotransferase (EC 2.6.1.1, 2.6.1.57, 2.6.1.27), encoded by scaffold00004_28732_29877.
- 2-Oxoglutarate + 5-Hydroxy-L-tryptophan <-> L-Glutamate + 5-Hydroxyindolepyruvate in the cytosol. 5-Hydroxy-L-tryptophan:2-oxoglutarate aminotransferase (EC 2.6.1.1, 2.6.1.57, 2.6.1.27), encoded by scaffold00004_28732_29877.
Subsystem: L-tyrosine degradation II

- 2-Oxoglutarate + L-Tryptophan <-> L-Glutamate + Indolepyruvate in the cytosol. L-Tryptophan:2-oxoglutarate aminotransferase (EC 2.6.1.1, 2.6.1.57, 2.6.1.27), encoded by scaffold00004_28732_29877.
- 2-Oxoglutarate + 5-Hydroxy-L-tryptophan <-> L-Glutamate + 5-Hydroxyindolepyruvate in the cytosol. 5-Hydroxy-L-tryptophan:2-oxoglutarate aminotransferase (EC 2.6.1.1, 2.6.1.57, 2.6.1.27), encoded by scaffold00004_28732_29877.
Subsystem: 4-hydroxybenzoate biosynthesis I (eukaryotes)

- 2-Oxoglutarate + L-Tryptophan <-> L-Glutamate + Indolepyruvate in the cytosol. L-Tryptophan:2-oxoglutarate aminotransferase (EC 2.6.1.1, 2.6.1.57, 2.6.1.27), encoded by scaffold00004_28732_29877.
- 2-Oxoglutarate + 5-Hydroxy-L-tryptophan <-> L-Glutamate + 5-Hydroxyindolepyruvate in the cytosol. 5-Hydroxy-L-tryptophan:2-oxoglutarate aminotransferase (EC 2.6.1.1, 2.6.1.57, 2.6.1.27), encoded by scaffold00004_28732_29877.
Subsystem: indole-3-acetate biosynthesis II

- 2-Oxoglutarate + L-Tryptophan <-> L-Glutamate + Indolepyruvate in the cytosol. L-Tryptophan:2-oxoglutarate aminotransferase (EC 2.6.1.1, 2.6.1.57, 2.6.1.27), encoded by scaffold00004_28732_29877.
- 2-Oxoglutarate + 5-Hydroxy-L-tryptophan <-> L-Glutamate + 5-Hydroxyindolepyruvate in the cytosol. 5-Hydroxy-L-tryptophan:2-oxoglutarate aminotransferase (EC 2.6.1.1, 2.6.1.57, 2.6.1.27), encoded by scaffold00004_28732_29877.
Subsystem: 4-hydroxyphenylpyruvate biosynthesis

- 2-Oxoglutarate + L-Tryptophan <-> L-Glutamate + Indolepyruvate in the cytosol. L-Tryptophan:2-oxoglutarate aminotransferase (EC 2.6.1.1, 2.6.1.57, 2.6.1.27), encoded by scaffold00004_28732_29877.
- 2-Oxoglutarate + 5-Hydroxy-L-tryptophan <-> L-Glutamate + 5-Hydroxyindolepyruvate in the cytosol. 5-Hydroxy-L-tryptophan:2-oxoglutarate aminotransferase (EC 2.6.1.1, 2.6.1.57, 2.6.1.27), encoded by scaffold00004_28732_29877.
Subsystem: atromentin biosynthesis

- 2-Oxoglutarate + L-Tryptophan <-> L-Glutamate + Indolepyruvate in the cytosol. L-Tryptophan:2-oxoglutarate aminotransferase (EC 2.6.1.1, 2.6.1.57, 2.6.1.27), encoded by scaffold00004_28732_29877.
- 2-Oxoglutarate + 5-Hydroxy-L-tryptophan <-> L-Glutamate + 5-Hydroxyindolepyruvate in the cytosol. 5-Hydroxy-L-tryptophan:2-oxoglutarate aminotransferase (EC 2.6.1.1, 2.6.1.57, 2.6.1.27), encoded by scaffold00004_28732_29877.
Subsystem: L-tyrosine degradation V (Stickland reaction)

- 2-Oxoglutarate + L-Tryptophan <-> L-Glutamate + Indolepyruvate in the cytosol. L-Tryptophan:2-oxoglutarate aminotransferase (EC 2.6.1.1, 2.6.1.57, 2.6.1.27), encoded by scaffold00004_28732_29877.
- 2-Oxoglutarate + 5-Hydroxy-L-tryptophan <-> L-Glutamate + 5-Hydroxyindolepyruvate in the cytosol. 5-Hydroxy-L-tryptophan:2-oxoglutarate aminotransferase (EC 2.6.1.1, 2.6.1.57, 2.6.1.27), encoded by scaffold00004_28732_29877.
Subsystem: indole-3-acetate biosynthesis VI (bacteria)

- 2-Oxoglutarate + L-Tryptophan <-> L-Glutamate + Indolepyruvate in the cytosol. L-Tryptophan:2-oxoglutarate aminotransferase (EC 2.6.1.1, 2.6.1.57, 2.6.1.27), encoded by scaffold00004_28732_29877.
- 2-Oxoglutarate + 5-Hydroxy-L-tryptophan <-> L-Glutamate + 5-Hydroxyindolepyruvate in the cytosol. 5-Hydroxy-L-tryptophan:2-oxoglutarate aminotransferase (EC 2.6.1.1, 2.6.1.57, 2.6.1.27), encoded by scaffold00004_28732_29877.
Subsystem: L-tryptophan degradation IV (via indole-3-lactate)